Naphthalene degradation - Burkholderia mallei SAVP1
KEGG pathway bmv00626
Organism: Burkholderia mallei SAVP1 (Prokaryotes > Bacteria > Betaproteobacteria > Burkholderia)
Projected from a reference pathway through KEGG orthologs, so not all of it need apply to this organism.
Class: Metabolism > Xenobiotics biodegradation and metabolism

[Reactions]
  1-Hydroxymethylnaphthalene => 1-Naphthaldehyde. 1-Hydroxymethylnaphthalene + NAD+ <=> 1-Naphthaldehyde + NADH + H+ (R06917, EC 1.1.1.1). Catalysed by S-(hydroxymethyl)glutathione dehydrogenase / alcohol dehydrogenase: BMASAVP1_A0622; alcohol dehydrogenase, propanol-preferring: BMASAVP1_1300, BMASAVP1_1333.
  (2-Naphthyl)methanol => 2-Naphthaldehyde. (2-Naphthyl)methanol + NAD+ <=> 2-Naphthaldehyde + NADH + H+ (R06927, EC 1.1.1.1). Catalysed by S-(hydroxymethyl)glutathione dehydrogenase / alcohol dehydrogenase: BMASAVP1_A0622; alcohol dehydrogenase, propanol-preferring: BMASAVP1_1300, BMASAVP1_1333.
